Reactions with no subsystem in Salmonella paratyphi A (strain ATCC 9150 / SARB42) (part 3 of 6)
Subsystem of Path2Models BMID000000141401, a genome-scale metabolic model of Salmonella paratyphi A (strain ATCC 9150 / SARB42). It holds 889 reactions and 581 genes.

283. MNXR38004_i, EC 3.1.13.1
   a nucleoside monophosphate <=> mutated tRNA  (intracellular)
   Genes: MetaCyc_GH9O_1550_MONOMER

284. MNXR37948_i, EC 3.1.11.-
   DNA <=> a nucleoside monophosphate  (intracellular)
   Genes: MetaCyc_GH9O_3282_MONOMER

285. MNXR61639_i, EC 3.1.13.3
   H2O + oligonucleotide <=> a nucleoside monophosphate  (intracellular)
   Genes: MetaCyc_GH9O_5472_MONOMER

286. MNXR61640_i, EC 3.1.13.5
   a nucleoside monophosphate + polynucleotide <=> a tRNA precursor  (intracellular)
   Genes: MetaCyc_GH9O_1397_MONOMER

287. MNXR24844_i, EC 2.7.7.72
   ATP + a tRNA precursor + 2 CTP(3-) <=> 3 diphosphate(3-) + a tRNA containing a 3' CCA end  (intracellular)
   Genes: MetaCyc_GH9O_3989_MONOMER

288. diphosphate phosphohydrolase (MNXR4373_i), EC 3.6.1.1
   H(+) + 2 phosphate <=> diphosphate(3-) + H2O  (intracellular)
   Genes: MetaCyc_GH9O_5544_MONOMER
   KEGG R00004

289. MNXR20434_i, EC 2.7.7.42
   ATP + a glutamine synthase <=> diphosphate(3-) + adenylyl-glutamine synthase  (intracellular)
   Genes: MetaCyc_GH9O_3986_MONOMER

290. MNXR62077_i, EC 6.2.1.17
   diphosphate(3-) + AMP + propanoyl-CoA <=> CoA + ATP + propionate  (intracellular)
   Genes: MetaCyc_GH9O_3218_MONOMER

291. MNXR63654_i
   H(+) + CoA + ATP + NADPH + 3-hydroxypropanoate <=> diphosphate(3-) + AMP + H2O + NADP(+) + propanoyl-CoA  (intracellular)
   Genes: MetaCyc_GH9O_3218_MONOMER

292. MNXR63834_i, EC 2.3.1.176
   CoA + 3α,7α-dihydroxy-24-oxo-5β-cholestanoyl CoA <=> chenodeoxycholoyl-CoA + propanoyl-CoA  (intracellular)
   Genes: MetaCyc_GH9O_576_MONOMER or MetaCyc_GH9O_4928_MONOMER

293. MNXR61505_i, EC 2.3.1.176
   CoA + 3alpha,7alpha,12alpha-trihydroxy-24-oxo-5beta-cholestan-26-oyl-CoA(4-) <=> choloyl-CoA + propanoyl-CoA  (intracellular)
   Genes: MetaCyc_GH9O_576_MONOMER or MetaCyc_GH9O_4928_MONOMER

294. MNXR62082_i, EC 2.3.1.-
   phosphate + propanoyl-CoA <=> CoA + propanoyl phosphate  (intracellular)
   Genes: MetaCyc_GH9O_1055_MONOMER

295. MNXR61478_i, EC 2.3.3.5
   H2O + oxaloacetate + propanoyl-CoA <=> H(+) + CoA + (2S,3S)-2-methylcitrate(3-)  (intracellular)
   Genes: MetaCyc_GH9O_3220_MONOMER

296. MNXR34061_i, EC 4.2.1.117
   H2O + trans-2-methylaconitate <=> (2S,3S)-2-methylcitrate(3-)  (intracellular)
   Genes: MetaCyc_GH9O_3219_MONOMER

297. MNXR33677_i, EC 4.2.1.79
   (Z)-but-2-ene-1,2,3-tricarboxylate + H2O <=> (2S,3S)-2-methylcitrate(3-)  (intracellular)
   Genes: MetaCyc_GH9O_3219_MONOMER

298. MNXR63690_i, EC 1.3.1.84
   H(+) + NADPH + acryloyl-CoA(4-) <=> NADP(+) + propanoyl-CoA  (intracellular)
   Genes: MetaCyc_GH9O_3218_MONOMER

299. MNXR61996_i, EC 2.3.1.-
   formate + propanoyl-CoA <=> CoA + 2-oxobutanoate  (intracellular)
   Genes: MetaCyc_GH9O_4034_MONOMER

300. MNXR62625_i, EC 2.3.1.9
   CoA + β-ketovaleryl-CoA <=> acetyl-CoA(4-) + propanoyl-CoA  (intracellular)
   Genes: MetaCyc_GH9O_3749_MONOMER

301. MNXR62028_i, EC 2.3.1.9
   CoA + 2-methylacetoacetyl-CoA(4-) <=> acetyl-CoA(4-) + propanoyl-CoA  (intracellular)
   Genes: MetaCyc_GH9O_3749_MONOMER

302. MNXR62675_i, EC 1.2.1.-
   H(+) + NADH(2-) + propanoyl-CoA <=> CoA + NAD(+) + propanal  (intracellular)
   Genes: MetaCyc_GH9O_1051_MONOMER

303. MNXR22689_i, EC 1.1.1.1
   H(+) + NADH(2-) + 3-indoleglycolaldehyde <=> NAD(+) + indole-3-glycol  (intracellular)
   Genes: MetaCyc_GH9O_1491_MONOMER or MetaCyc_GH9O_1728_MONOMER or MetaCyc_GH9O_2684_MONOMER

304. (S)-3-methyl-2-oxopentanoate:NAD+ 2-oxidoreductase (CoA-methylbutanoylating) (MNXR32040_i), EC 1.2.1.-, 1.2.1.25
   CoA + (S)-3-methyl-2-oxovalerate + NAD(+) <=> NADH(2-) + CO(2) + 2-methylbutanoyl-CoA  (intracellular)
   Genes: MetaCyc_GH9O_191_MONOMER
   KEGG R03171

305. MNXR37192_i, EC 2.3.1.168
   2-methylbutanoyl-CoA + an [apo BCAA dehydrogenase E2 protein] N6-dihydrolipoyl-L-lysine <=> [lipoamide acyltransferase] N6-S-[2-methylbutanoyl]dihydrolipoyl-L-lysine + CoA  (intracellular)

306. MNXR20554_i, EC 1.2.4.4
   (S)-3-methyl-2-oxovalerate + an [apo BCAA dehydrogenase E2 protein] N6-lipoyl-L-lysine <=> [lipoamide acyltransferase] N6-S-[2-methylbutanoyl]dihydrolipoyl-L-lysine + CO(2)  (intracellular)

307. MNXR62335_i, EC 1.1.5.6
   H(+) + an electron-transfer-related quinone + formate <=> CO(2) + an electron-transfer-related quinol  (intracellular)
   Genes: MetaCyc_GH9O_1727_MONOMER

308. MNXR49244_i, EC 1.1.5.-
   pyruvate + an electron-transfer-related quinol <=> an electron-transfer-related quinone + (R)-lactate  (intracellular)
   Genes: MetaCyc_GH9O_850_MONOMER or MetaCyc_GH9O_1622_MONOMER

309. MNXR49238_i, EC 1.4.5.-
   NH4(+) + pyruvate + an electron-transfer-related quinol <=> D-alanine zwitterion + H2O + an electron-transfer-related quinone  (intracellular)

310. MNXR62325_i, EC 1.4.5.1
   H2O + an electron-transfer-related quinone + a D-amino acid <=> NH4(+) + a 2-oxocarboxylate + an electron-transfer-related quinol  (intracellular)
   Genes: MetaCyc_GH9O_1414_MONOMER

311. MNXR49865_i, EC 1.1.5.3
   glycerone phosphate + an electron-transfer-related quinol <=> an electron-transfer-related quinone + sn-glycerol 3-phosphate(2-)  (intracellular)
   Genes: MetaCyc_GH9O_696_MONOMER or MetaCyc_GH9O_697_MONOMER or MetaCyc_GH9O_698_MONOMER or MetaCyc_GH9O_4370_MONOMER

312. MNXR62064_i, EC 2.7.8.20
   an MDO-6-(glycerophospho)-D-glucose + 1,2-diacyl-sn-glycerol <=> an MDO-O-glucose + sn-glycerol 3-phosphate(2-)  (intracellular)
   Genes: MetaCyc_GH9O_5703_MONOMER

313. RXN-13805
   hexadecanedioyl-CoA: C37H60N7O19P3S + sn-glycerol 3-phosphate(2-) <=> CoA + 1-C16:0-DCA-2-LPA: C19H35O9P  (intracellular)
   Genes: MetaCyc_GH9O_3992_MONOMER or MetaCyc_GH9O_5207_MONOMER

314. MNXR55516_i, EC 1.1.5.3, 1.1.99.5
   Ubiquinone-8 + sn-glycerol 3-phosphate(2-) <=> ubiquinol-8 + glycerone phosphate  (intracellular)
   Genes: MetaCyc_GH9O_696_MONOMER or MetaCyc_GH9O_697_MONOMER or MetaCyc_GH9O_698_MONOMER or MetaCyc_GH9O_4370_MONOMER

315. acyl-ACP:sn-glycerol-3-phosphate 1-O-acyltransferase (MNXR61130_i), EC 2.3.1.15
   sn-glycerol 3-phosphate(2-) + acyl-[acyl-carrier protein] <=> 1-acyl-sn-glycerol 3-phosphate + holo-[acyl-carrier protein]  (intracellular)
   Genes: MetaCyc_GH9O_3992_MONOMER or MetaCyc_GH9O_5207_MONOMER
   KEGG R09380

316. acyl-ACP:1-acyl-sn-glycerol-3-phosphate 2-O-acyltransferase (MNXR61131_i), EC 2.3.1.51
   a 1,2-diacylglycerol-3-phosphate + holo-[acyl-carrier protein] <=> 1-acyl-sn-glycerol 3-phosphate + acyl-[acyl-carrier protein]  (intracellular)
   KEGG R09381

317. RXN-13835
   acyl-[acyl-carrier protein] + a reduced flavodoxin + dioxygen <=> a 7-hydroxy-long-chain acyl-[acp]: + an oxidized flavodoxin + H2O  (intracellular)

318. MNXR24365_i
   H2O + dATP + an oxidized flavodoxin <=> ATP + a reduced flavodoxin  (intracellular)

319. MNXR24366_i
   H2O + dGTP(3-) + an oxidized flavodoxin <=> a reduced flavodoxin + GTP  (intracellular)

320. MNXR62120_i
   H2O + 2'-deoxyribonucleoside triphosphate + an oxidized flavodoxin <=> a reduced flavodoxin + ribonucleoside triphosphate  (intracellular)
   Genes: MetaCyc_GH9O_5592_MONOMER

321. RXN-13837
   7-oxoheptanoyl-[acyl-carrier-protein]: + an oxidized flavodoxin + H2O <=> a pimelyl-[acp] + a reduced flavodoxin + H(+)  (intracellular)

322. RXN-13834
   acyl-[acyl-carrier protein] + 2 a reduced flavodoxin + 3 dioxygen <=> a pimelyl-[acp] + an n-alkanal + 2 an oxidized flavodoxin + 3 H2O + H(+)  (intracellular)

323. RXN-13991
   a 7,8-dihydroxy-long-chain acyl-[acp]: + dioxygen + a reduced flavodoxin <=> 7-oxoheptanoyl-[acyl-carrier-protein]: + an n-alkanal + 2 H2O + an oxidized flavodoxin  (intracellular)

324. RXN-13836
   a 7-hydroxy-long-chain acyl-[acp]: + a reduced flavodoxin + dioxygen <=> a 7,8-dihydroxy-long-chain acyl-[acp]: + an oxidized flavodoxin + H2O  (intracellular)

325. MNXR24363_i
   H2O + dCTP(3-) + an oxidized flavodoxin <=> a reduced flavodoxin + CTP(3-)  (intracellular)

326. MNXR24364_i
   H2O + an oxidized flavodoxin + dUTP(3-) <=> UTP (3-) + a reduced flavodoxin  (intracellular)

327. MNXR24870_i, EC 2.7.7.59
   diphosphate(3-) + a uridylylated PII protein <=> a PII protein + UTP (3-)  (intracellular)
   Genes: MetaCyc_GH9O_272_MONOMER

328. MNXR14429_i, EC 3.1.3.2, 3.6.1.29, 3.6.1.5
   H(+) + 2 H(+) + UMP(2-) + 2 phosphate <=> UTP (3-) + 2 H2O  (intracellular)

329. MNXR9881_i, EC 3.6.1.5
   2 H2O + CTP(3-) <=> H(+) + 2 H(+) + CMP + 2 phosphate  (intracellular)

330. MNXR14612_i, EC 2.7.7.48, 2.7.7.6
   diphosphate(3-) + RNA <=> RNA + ribonucleoside triphosphate  (intracellular)
   Genes: MetaCyc_GH9O_4246_MONOMER or MetaCyc_GH9O_5131_MONOMER or MetaCyc_GH9O_5132_MONOMER

331. MNXR17217_i, EC 2.7.7.56, 2.7.7.8
   RNA + ribonucleoside diphosphate <=> RNA + phosphate  (intracellular)
   Genes: MetaCyc_GH9O_4083_MONOMER or MetaCyc_GH9O_3989_MONOMER

332. MNXR61660_i, EC 3.1.27.1, 3.1.27.5
   RNA + H2O <=> a 3' phosphooligonucleotide + nucleoside 3'-phosphate  (intracellular)
   Genes: MetaCyc_GH9O_666_MONOMER or MetaCyc_GH9O_1884_MONOMER or MetaCyc_GH9O_2936_MONOMER or MetaCyc_GH9O_4188_MONOMER

333. 3'-Ribonucleotide phosphohydrolase (MNXR56444_i), EC 3.1.3.31, 3.1.3.6
   H2O + nucleoside 3'-phosphate <=> ribonucleoside + phosphate  (intracellular)
   Genes: MetaCyc_GH9O_5530_MONOMER
   KEGG R03060

334. Nucleotide phosphohydrolase (MNXR48454_i), EC 3.1.3.31
   H2O + a nucleotide <=> ribonucleoside + phosphate  (intracellular)
   Genes: MetaCyc_GH9O_5725_MONOMER
   KEGG R01572

335. 5'-ribonucleotide phosphohydrolase (MNXR36394_i), EC 3.1.3.31, 3.1.3.5
   H2O + a nucleoside monophosphate <=> ribonucleoside + phosphate  (intracellular)
   Genes: MetaCyc_GH9O_2858_MONOMER or MetaCyc_GH9O_3066_MONOMER
   KEGG R07297

336. Nucleoside-2',3'-cyclic-phosphate 3'-nucleotidohydrolase (MNXR56468_i), EC 3.1.4.16
   H2O + a nucleoside 2',3'-cyclic phosphate <=> H(+) + nucleoside 3'-phosphate  (intracellular)
   Genes: MetaCyc_GH9O_3989_MONOMER or MetaCyc_GH9O_5530_MONOMER
   KEGG R03423

337. MNXR36946_i, EC 3.6.1.19
   H2O + ribonucleoside triphosphate <=> H(+) + diphosphate(3-) + a nucleoside monophosphate  (intracellular)
   Genes: MetaCyc_GH9O_170_MONOMER or MetaCyc_GH9O_3658_MONOMER

338. MNXR61637_i, EC 3.1.11.6
   H2O + single-stranded DNA <=> a single-stranded oligodeoxyribonucleotide + a nucleoside monophosphate  (intracellular)
   Genes: MetaCyc_GH9O_431_MONOMER or MetaCyc_GH9O_3152_MONOMER

339. MNXR36846_i, EC 3.1.11.2
   DNA <=> DNA + a nucleoside monophosphate  (intracellular)
   Genes: MetaCyc_GH9O_2039_MONOMER

340. MNXR61670_i, EC 3.1.4.1
   H2O + oligonucleotide <=> a nucleoside monophosphate + oligonucleotide  (intracellular)
   Genes: MetaCyc_GH9O_966_MONOMER

341. MNXR61634_i, EC 3.1.11.1
   H2O + DNA <=> DNA + a nucleoside monophosphate  (intracellular)
   Genes: MetaCyc_GH9O_966_MONOMER

342. MNXR37998_i, EC 3.1.13.1
   a tRNA precursor with a 5' extension and a long 3' trailer <=> a tRNA precursor with a 5' extension and a short 3' extension + a nucleoside monophosphate  (intracellular)
   Genes: MetaCyc_GH9O_666_MONOMER or MetaCyc_GH9O_1550_MONOMER or MetaCyc_GH9O_1884_MONOMER or MetaCyc_GH9O_4188_MONOMER

343. MNXR24313_i, EC 3.1.26.12
   a polycistronic tRNA precursor <=> a tRNA precursor with a 5' extension and a short 3' extension + a polycistronic tRNA precursor  (intracellular)
   Genes: MetaCyc_GH9O_666_MONOMER or MetaCyc_GH9O_1884_MONOMER or MetaCyc_GH9O_2337_MONOMER or MetaCyc_GH9O_4188_MONOMER

344. MNXR24306_i, EC 3.1.26.12
   a polycistronic tRNA precursor <=> a polycistronic tRNA precursor + a tRNA precursor with a 5' extension and a long 3' trailer  (intracellular)
   Genes: MetaCyc_GH9O_666_MONOMER or MetaCyc_GH9O_1884_MONOMER or MetaCyc_GH9O_2337_MONOMER or MetaCyc_GH9O_4188_MONOMER

345. MNXR36848_i, EC 3.1.13.1
   a nucleoside monophosphate <=> RNase II degradation substrate mRNA  (intracellular)
   Genes: MetaCyc_GH9O_666_MONOMER or MetaCyc_GH9O_1550_MONOMER or MetaCyc_GH9O_1884_MONOMER or MetaCyc_GH9O_4188_MONOMER

346. MNXR61738_i, EC 3.2.2.21
   DNA + an alkylated nucleobase <=> an alkylated DNA + H2O  (intracellular)
   Genes: MetaCyc_GH9O_900_MONOMER

347. GTP:GTP guanylyltransferase (MNXR8828_i), EC 2.7.7.65
   2 diphosphate(3-) + c-di-GMP(2-) <=> 2 GTP  (intracellular)
   Genes: MetaCyc_GH9O_3198_MONOMER
   KEGG R08057

348. MNXR63935_i, EC 2.5.1.75
   Dimethylallyl diphosphate + polynucleotide <=> diphosphate(3-) + a tRNA containing N6-dimethylallyladenosine  (intracellular)
   Genes: MetaCyc_GH9O_5482_MONOMER

349. MNXR62670_i, EC 6.2.1.3
   2 H(+) + 3-oxocholest-4-en-26-oate + CoA + ATP <=> diphosphate(3-) + AMP + 3-oxocholest-4-en-26-oyl-CoA  (intracellular)
   Genes: MetaCyc_GH9O_1395_MONOMER

350. MNXR22341_i, EC 6.2.1.3
   diphosphate(3-) + AMP + 3-[(3aS,4S,7aS)-7a-methyl-1,5-dioxo-octahydro-1H-inden-4-yl]propanoyl-CoA <=> CoA + ATP + 9,17-dioxo-1,2,3,4,10,19-hexanorandrostan-5-oate  (intracellular)
   Genes: MetaCyc_GH9O_1395_MONOMER

351. RXN66-484
   pristanate + CoA + ATP <=> pristanoyl-CoA + diphosphate(3-) + AMP  (intracellular)
   Genes: MetaCyc_GH9O_1395_MONOMER

352. RXN66-480
   phytenate: C20H37O2 + ATP + CoA <=> phytenoyl-CoA: C41H68N7O17P3S + AMP + diphosphate(3-)  (intracellular)
   Genes: MetaCyc_GH9O_1395_MONOMER

353. MNXR64149_i, EC 6.2.1.-
   diphosphate(3-) + AMP + a straight chain 2,3,4-saturated fatty acyl CoA <=> CoA + ATP + a straight chain 2,3,4-saturated fatty acid  (intracellular)
   Genes: MetaCyc_GH9O_1395_MONOMER

354. MNXR2010_i, EC 6.2.1.3
   diphosphate(3-) + AMP + oleoyl-CoA(4-) <=> CoA + ATP + oleate  (intracellular)
   Genes: MetaCyc_GH9O_1395_MONOMER

355. MNXR22988_i, EC 6.2.1.3
   diphosphate(3-) + AMP + acyl-CoA <=> CoA + ATP + oleate  (intracellular)
   Genes: MetaCyc_GH9O_1395_MONOMER

356. MNXR2041_i, EC 6.2.1.2, 6.2.1.3
   diphosphate(3-) + AMP + octanoyl-CoA(4-) <=> CoA + ATP + octanoate  (intracellular)
   Genes: MetaCyc_GH9O_1395_MONOMER

357. MNXR37668_i, EC 6.2.1.20
   ATP + octanoate + holo-[acyl-carrier protein] <=> diphosphate(3-) + AMP + an octanoyl-[acp]  (intracellular)
   Genes: MetaCyc_GH9O_3736_MONOMER

358. MNXR37882_i, EC 2.3.1.41
   CO(2) + a 3-oxo-decanoyl-[acp] + holo-[acyl-carrier protein] <=> an octanoyl-[acp] + a malonyl-[acp]  (intracellular)

359. MNXR63989_i, EC 2.3.1.181
   an octanoyl-[acp] + lipoylprotein <=> a [lipoyl-carrier protein] N6-octanoyl-L-lysine + holo-[acyl-carrier protein]  (intracellular)
   Genes: MetaCyc_GH9O_2911_MONOMER

360. MNXR63877_i
   ATP + octanoate + lipoylprotein <=> diphosphate(3-) + AMP + a [lipoyl-carrier protein] N6-octanoyl-L-lysine  (intracellular)

361. MNXR63990_i, EC 2.8.1.8
   2 5'-deoxyadenosine + 2 L-methionine zwitterion + a [lipoyl-carrier protein] N6-lipoyl-L-lysine <=> 2 S-adenosyl-L-methionine + a [lipoyl-carrier protein] N6-octanoyl-L-lysine + 2 hydrogen sulfide  (intracellular)
   Genes: MetaCyc_GH9O_2915_MONOMER

362. MNXR62408_i, EC 2.1.1.185
   H(+) + 2-O-methylguanosine2251 in 23S rRNA + S-adenosyl-L-homocysteine <=> guanosine2251 in 23S rRNA + S-adenosyl-L-methionine  (intracellular)
   Genes: MetaCyc_GH9O_5492_MONOMER

363. S-adenosyl-L-methionine:uroporphyrinogen-III C-methyltransferase (MNXR5475_i), EC 2.1.1.107
   H(+) + S-adenosyl-L-homocysteine + precorrin-1(8-) <=> S-adenosyl-L-methionine + uroporphyrinogen III(8-)  (intracellular)
   Genes: MetaCyc_GH9O_4317_MONOMER or MetaCyc_GH9O_4874_MONOMER
   KEGG R07237

364. MNXR6043_i, EC 2.1.1.107
   S-adenosyl-L-homocysteine + precorrin-2(7-) <=> S-adenosyl-L-methionine + precorrin-1(8-)  (intracellular)
   Genes: MetaCyc_GH9O_4874_MONOMER

365. MNXR5286_i, EC 2.1.1.107
   H(+) + 2 S-adenosyl-L-homocysteine + precorrin-2(7-) <=> 2 S-adenosyl-L-methionine + uroporphyrinogen III(8-)  (intracellular)
   Genes: MetaCyc_GH9O_4874_MONOMER

366. S-adenosyl-L-methionine:tRNA 5-methylaminomethyl-2-thiouridine methyltransferase (MNXR59168_i), EC 2.1.1.61
   H(+) + S-adenosyl-L-homocysteine + tRNA containing 5-methylaminomethyl-2-thiouridylate <=> S-adenosyl-L-methionine + a tRNA containing 5-aminomethyl-2-thiouridine  (intracellular)
   Genes: MetaCyc_GH9O_589_MONOMER
   KEGG R00601

367. MNXR57386_i, EC 2.1.1.171
   H(+) + N2-methylguanine966 in 16S rRNA + S-adenosyl-L-homocysteine <=> guanine966 in 16S rRNA + S-adenosyl-L-methionine  (intracellular)
   Genes: MetaCyc_GH9O_4426_MONOMER

368. MNXR24845_i, EC 2.1.1.33
   S-adenosyl-L-homocysteine + N7-methylguanine46 in tRNA <=> guanine46 in tRNA + S-adenosyl-L-methionine  (intracellular)
   Genes: MetaCyc_GH9O_3865_MONOMER

369. MNXR63937_i
   S-adenosyl-L-homocysteine + a protein containing methylthiolated aspartate <=> S-adenosyl-L-methionine + protein polypeptide chain  (intracellular)
   Genes: MetaCyc_GH9O_2642_MONOMER

370. MNXR61742_i, EC 3.4.11.15, 3.4.11.20, 3.4.11.21, 3.4.11.3, 3.4.11.6, 3.4.18.1, 3.4.21.-, 3.4.21.1, 3.4.21.10, 3.4.21.100, 3.4.21.102, 3.4.21.103, 3.4.21.106, 3.4.21.107, 3.4.21.108, 3.4.21.109, 3.4.21.112, 3.4.21.117, 3.4.21.118, 3.4.21.12, 3.4.21.19, 3.4.21.2, 3.4.21.20, 3.4.21.25, 3.4.21.26, 3.4.21.3, 3.4.21.34, 3.4.21.35, 3.4.21.36, 3.4.21.37, 3.4.21.39, 3.4.21.4, 3.4.21.48, 3.4.21.49, 3.4.21.50, 3.4.21.53, 3.4.21.57, 3.4.21.59, 3.4.21.61, 3.4.21.62, 3.4.21.63, 3.4.21.64, 3.4.21.65, 3.4.21.66, 3.4.21.67, 3.4.21.70, 3.4.21.71, 3.4.21.76, 3.4.21.78, 3.4.21.79, 3.4.21.80, 3.4.21.81, 3.4.21.82, 3.4.21.90, 3.4.21.91, 3.4.21.92, 3.4.21.93, 3.4.21.94, 3.4.21.96, 3.4.21.97, 3.4.21.99, 3.4.22.1, 3.4.22.10, 3.4.22.15, 3.4.22.16, 3.4.22.2, 3.4.22.25, 3.4.22.27, 3.4.22.3, 3.4.22.30, 3.4.22.31, 3.4.22.32, 3.4.22.33, 3.4.22.34, 3.4.22.35, 3.4.22.37, 3.4.22.38, 3.4.22.39, 3.4.22.41, 3.4.22.42, 3.4.22.43, 3.4.22.44, 3.4.22.46, 3.4.22.47, 3.4.22.48, 3.4.22.50, 3.4.22.51, 3.4.22.52, 3.4.22.6, 3.4.22.67, 3.4.22.7, 3.4.22.8, 3.4.23.1, 3.4.23.12, 3.4.23.16, 3.4.23.18, 3.4.23.19, 3.4.23.2, 3.4.23.20, 3.4.23.21, 3.4.23.22, 3.4.23.23, 3.4.23.24, 3.4.23.25, 3.4.23.26, 3.4.23.28, 3.4.23.29, 3.4.23.3, 3.4.23.30, 3.4.23.31, 3.4.23.32, 3.4.23.34, 3.4.23.40, 3.4.23.41, 3.4.23.42, 3.4.23.44, 3.4.23.47, 3.4.23.49, 3.4.23.5, 3.4.24.1, 3.4.24.11, 3.4.24.12, 3.4.24.15, 3.4.24.17, 3.4.24.18, 3.4.24.20, 3.4.24.21, 3.4.24.22, 3.4.24.23, 3.4.24.24, 3.4.24.25, 3.4.24.26, 3.4.24.27, 3.4.24.28, 3.4.24.29, 3.4.24.30, 3.4.24.31, 3.4.24.33, 3.4.24.34, 3.4.24.35, 3.4.24.36, 3.4.24.37, 3.4.24.38, 3.4.24.39, 3.4.24.40, 3.4.24.41, 3.4.24.42, 3.4.24.43, 3.4.24.44, 3.4.24.45, 3.4.24.46, 3.4.24.47, 3.4.24.48, 3.4.24.49, 3.4.24.50, 3.4.24.51, 3.4.24.52, 3.4.24.53, 3.4.24.54, 3.4.24.6, 3.4.24.60, 3.4.24.61, 3.4.24.62, 3.4.24.63, 3.4.24.65, 3.4.24.66, 3.4.24.67, 3.4.24.69, 3.4.24.72, 3.4.24.73, 3.4.24.74, 3.4.24.78, 3.4.24.81, 3.4.24.83, 3.4.24.85, 3.4.25.1, 5.3.4.1
   protein polypeptide chain <=> a peptide  (intracellular)
   Genes: MetaCyc_GH9O_4106_MONOMER or MetaCyc_GH9O_3119_MONOMER or MetaCyc_GH9O_396_MONOMER or MetaCyc_GH9O_4368_MONOMER or MetaCyc_GH9O_568_MONOMER or MetaCyc_GH9O_887_MONOMER or MetaCyc_GH9O_1288_MONOMER or MetaCyc_GH9O_1526_MONOMER or MetaCyc_GH9O_2045_MONOMER or MetaCyc_GH9O_4075_MONOMER or MetaCyc_GH9O_4186_MONOMER or MetaCyc_GH9O_2485_MONOMER

371. MNXR61756_i, EC 3.4.14.2, 3.4.14.4, 3.4.15.1, 3.4.15.4, 3.4.15.5
   H2O + oligopeptide <=> a peptide + dipeptide  (intracellular)
   Genes: MetaCyc_GH9O_1794_MONOMER

372. MNXR61746_i, EC 3.4.11.4
   H2O + tripeptide <=> an L-amino acid + dipeptide  (intracellular)
   Genes: MetaCyc_GH9O_2284_MONOMER

373. MNXR36926_i, EC 3.4.13.9
   L-proline + an L-amino acid <=> a dipeptide with proline at carboxy terminal + H2O  (intracellular)
   Genes: MetaCyc_GH9O_4930_MONOMER

374. MNXR37938_i, EC 3.4.19.-
   aspartate(1-) + an L-amino acid <=> β-aspartyl dipeptide + H2O  (intracellular)
   Genes: MetaCyc_GH9O_5666_MONOMER

375. MNXR61739_i, EC 3.4.11.1, 3.4.11.14, 3.4.11.16, 3.4.11.9, 3.4.16.5, 3.4.17.1, 3.4.17.18, 3.4.17.19
   H2O + a peptide <=> an L-amino acid + a peptide  (intracellular)
   Genes: MetaCyc_GH9O_5624_MONOMER or MetaCyc_GH9O_3801_MONOMER

376. MNXR61958_i, EC 2.3.2.2
   5-L-glutamyl amino acid + a peptide <=> a (5-L-glutamyl)-L-peptide + an L-amino acid  (intracellular)
   Genes: MetaCyc_GH9O_4401_MONOMER

377. MNXR61741_i, EC 3.4.11.-, 3.4.11.13, 3.4.11.22, 3.4.11.23
   H2O + protein polypeptide chain <=> an L-amino acid + a peptide  (intracellular)
   Genes: MetaCyc_GH9O_396_MONOMER

378. MNXR61806_i, EC 3.4.24.32, 3.5.1.28
   H2O + peptidoglycan <=> N-acetylmuramate + a peptide  (intracellular)
   Genes: MetaCyc_GH9O_502_MONOMER or MetaCyc_GH9O_3511_MONOMER or MetaCyc_GH9O_3713_MONOMER or MetaCyc_GH9O_5480_MONOMER

379. MNXR61783_i, EC 3.4.21.83, 3.4.24.16, 3.4.24.70
   oligopeptide <=> a peptide  (intracellular)
   Genes: MetaCyc_GH9O_4451_MONOMER or MetaCyc_GH9O_568_MONOMER or MetaCyc_GH9O_887_MONOMER or MetaCyc_GH9O_1288_MONOMER or MetaCyc_GH9O_1526_MONOMER or MetaCyc_GH9O_2045_MONOMER or MetaCyc_GH9O_4075_MONOMER or MetaCyc_GH9O_4186_MONOMER

380. MNXR61786_i, EC 3.4.21.89
   H2O + a peptide with a leader sequence <=> a leader sequence + a peptide  (intracellular)
   Genes: MetaCyc_GH9O_343_MONOMER

381. MNXR61744_i, EC 3.4.11.18
   H2O + a protein with N-terminal methionine <=> L-methionine zwitterion + a peptide  (intracellular)
   Genes: MetaCyc_GH9O_274_MONOMER

382. MNXR57577_i, EC 4.1.99.17
   3 H(+) + 5'-deoxyadenosine + formate + L-methionine zwitterion + 4-amino-2-methyl-5-phosphonatomethylpyrimidine(2-) + carbon monoxide <=> S-adenosyl-L-methionine + 5-amino-1-(5-phosphonato-D-ribosyl)imidazol-3-ium  (intracellular)
   Genes: MetaCyc_GH9O_5143_MONOMER

383. MNXR57392_i, EC 2.1.1.178
   H(+) + 5-methylcytosine1407 in 16S rRNA + S-adenosyl-L-homocysteine <=> cytosine1407 in 16S rRNA + S-adenosyl-L-methionine  (intracellular)
   Genes: MetaCyc_GH9O_1357_MONOMER

384. MNXR1632_i, EC 2.1.1.64
   H(+) + S-adenosyl-L-homocysteine + ubiquinol-8 <=> S-adenosyl-L-methionine + 3-demethylubiquinol-8  (intracellular)
   Genes: MetaCyc_GH9O_708_MONOMER

385. MNXR61903_i, EC 2.1.1.80
   S-adenosyl-L-methionine + peptidyl-glutamate <=> a protein-L-glutamate--O5-methyl-ester + S-adenosyl-L-homocysteine  (intracellular)
   Genes: MetaCyc_GH9O_1240_MONOMER

386. MNXR62022_i, EC 3.1.1.61
   methanol + peptidyl-glutamate <=> a protein-L-glutamate--O5-methyl-ester + H2O  (intracellular)
   Genes: MetaCyc_GH9O_1241_MONOMER

387. RXN-13826
   precorrin-7: C44H52N4O14 + S-adenosyl-L-methionine <=> precorrin-8X(7-) + S-adenosyl-L-homocysteine + 2 H(+)  (intracellular)

388. RXN-13824
   precorrin-6B + S-adenosyl-L-methionine <=> precorrin-7: C44H52N4O14 + S-adenosyl-L-homocysteine + CO(2) + 3 H(+)  (intracellular)

389. MNXR4115_i, EC 2.1.1.130
   H(+) + precorrin-3A(7-) + S-adenosyl-L-homocysteine <=> S-adenosyl-L-methionine + precorrin-2(7-)  (intracellular)

390. MNXR63613_i, EC 4.99.1.3
   4 H(+) + cobalt-precorrin-2 <=> precorrin-2(7-) + Co(2+)  (intracellular)
   Genes: MetaCyc_GH9O_1078_MONOMER

391. MNXR61936_i, EC 1.3.1.76
   2 H(+) + NADH(2-) + sirohydrochlorin <=> H(+) + precorrin-2(7-) + NAD(+)  (intracellular)
   Genes: MetaCyc_GH9O_4317_MONOMER

392. MNXR61443_i, EC 1.1.1.178
   H(+) + NADH(2-) + 2-methylacetoacetyl-CoA(4-) <=> 2-methyl-3-hydroxybutyryl-CoA + NAD(+)  (intracellular)

393. MNXR64201_i, EC 4.2.1.17
   H2O + 2-methylbut-2-enoyl-CoA <=> 2-methyl-3-hydroxybutyryl-CoA  (intracellular)

394. MNXR22890_i, EC 1.1.1.1
   H(+) + NADH(2-) + isobutyraldehyde <=> isobutanol + NAD(+)  (intracellular)
   Genes: MetaCyc_GH9O_1491_MONOMER or MetaCyc_GH9O_1728_MONOMER or MetaCyc_GH9O_2684_MONOMER

395. RXN0-7024
   (-)-ureidoglycolate + NAD(+) <=> oxalurate + NADH(2-) + H(+)  (intracellular)
   Genes: MetaCyc_GH9O_3029_MONOMER

396. MNXR22908_i, EC 1.1.1.1
   H(+) + NADH(2-) + 2-methylbutanal <=> 2-methylbutan-1-ol + NAD(+)  (intracellular)
   Genes: MetaCyc_GH9O_1491_MONOMER or MetaCyc_GH9O_1728_MONOMER or MetaCyc_GH9O_2684_MONOMER

397. MNXR64215_i, EC 1.1.1.-
   H2O + 2 NAD(+) + UDP-N-acetyl-alpha-D-mannosamine <=> 3 H(+) + 2 NADH(2-) + UDP-N-acetyl-beta-D-mannosaminouronate  (intracellular)
   Genes: MetaCyc_GH9O_4856_MONOMER

398. MNXR56888_i, EC 2.4.1.180
   H(+) + UDP + beta-D-ManNAcA-(1->4)-alpha-D-GlcNAc-1-diphospho-ditrans,octacis-undecaprenol <=> N-acetyl-D-glucosaminyldiphospho-ditrans,octacis-undecaprenol + UDP-N-acetyl-beta-D-mannosaminouronate  (intracellular)
   Genes: MetaCyc_GH9O_4864_MONOMER

399. UDP-N-acetyl-D-glucosamine:undecaprenyl-phosphate N-acetyl-D-glucosamine phosphotransferase (MNXR39721_i), EC 2.7.8.33
   UDP-N-acetyl-alpha-D-glucosamine(2-) + ditrans,octacis-undecaprenyl phosphate <=> N-acetyl-D-glucosaminyldiphospho-ditrans,octacis-undecaprenol + UMP(2-)  (intracellular)
   Genes: MetaCyc_GH9O_4853_MONOMER
   KEGG R08856

400. MNXR37391_i, EC 2.7.8.13
   ditrans,octacis-undecaprenyl phosphate + UDP-N-acetylmuramoyl-L-alanyl-γ-D-glutamyl-L-lysyl-D-alanine <=> N-acetylmuramoyl-L-alanyl-γ-D-glutamyl-L-lysyl- D-alanyl-diphosphoundecaprenol + UMP(2-)  (intracellular)
   Genes: MetaCyc_GH9O_158_MONOMER

401. MNXR62354_i, EC 2.4.1.227
   H(+) + N-acetylmuramoyl-L-alanyl-D-glutamyl-L-lysyl-D-alanine-diphosphoundecaprenyl-N-acetylglucosamine + UDP <=> N-acetylmuramoyl-L-alanyl-γ-D-glutamyl-L-lysyl- D-alanyl-diphosphoundecaprenol + UDP-N-acetyl-alpha-D-glucosamine(2-)  (intracellular)
   Genes: MetaCyc_GH9O_161_MONOMER

402. MNXR62270_i, EC 2.4.1.227
   H(+) + N-acetylglucosamine--N-acetylmuramyl-(pentapeptide) pyrophosphoryl-decaprenol + UDP <=> N-acetylmuramoyl-pentapeptide-diphospho-decaprenol + UDP-N-acetyl-alpha-D-glucosamine(2-)  (intracellular)
   Genes: MetaCyc_GH9O_161_MONOMER

403. MNXR62269_i, EC 2.7.8.-
   UDP-N-acetylmuramoyl-L-alanyl-D-glutamyl-6-carboxy-L-lysyl-D-alanyl-D-alanine + trans,octacis-decaprenyl phosphate <=> N-acetylmuramoyl-pentapeptide-diphospho-decaprenol + UMP(2-)  (intracellular)
   Genes: MetaCyc_GH9O_158_MONOMER

404. MNXR36198_i, EC 2.7.8.13
   UDP-N-acetylmuramoyl-L-alanyl-gamma-D-glutamyl-L-lysyl-D-alanyl-D-alanine(3-) + ditrans,octacis-undecaprenyl phosphate <=> undecaprenyldiphosphonato-N-acetylmuramoyl-L-alanyl-D-gamma-glutamyl-L-lysyl-D-alanyl-D-alanine + UMP(2-)  (intracellular)
   Genes: MetaCyc_GH9O_158_MONOMER

405. RXN-14025
   UMP(2-) + H2O <=> uridine + phosphate  (intracellular)
   Genes: MetaCyc_GH9O_3066_MONOMER

406. MNXR64216_i, EC 3.6.1.45
   H2O + UDP-sugar <=> 2 H(+) + alpha-D-hexose 1-phosphate(2-) + UMP(2-)  (intracellular)
   Genes: MetaCyc_GH9O_3066_MONOMER

407. MNXR38095_i, EC 2.3.1.129
   UDP-N-acetyl-alpha-D-glucosamine(2-) + an (3R)-3-hydroxymyristoyl-[acp] <=> UDP-3-O-[(3R)-3-hydroxytetradecanoyl]-N-acetyl-alpha-D-glucosamine + holo-[acyl-carrier protein]  (intracellular)
   Genes: MetaCyc_GH9O_291_MONOMER

408. MNXR37479_i
   intracellular S0 + holo-[acyl-carrier protein] <=> a perthiol + intracellular S0  (intracellular)

409. MNXR37480_i
   a DsrEFH complex + a perthiol <=> [DsrEFH complex] persulfide + holo-[acyl-carrier protein]  (intracellular)

410. MNXR21810_i
   a DsrEFH complex + [DsrC] persulfide <=> [DsrEFH complex] persulfide + a DsrC sulfur carrier protein  (intracellular)

411. MNXR21792_i
   a DsrC protein with an intramolecular disulfide bond <=> a DsrC sulfur carrier protein  (intracellular)

412. MNXR21790_i, EC 1.8.99.1
   3 H2O + [DsrC] persulfide <=> HSO(3)(-) + a DsrC sulfur carrier protein  (intracellular)
   Genes: MetaCyc_GH9O_3647_MONOMER or MetaCyc_GH9O_3648_MONOMER

413. MNXR23192_i
   H(+) + HSO(3)(-) <=> HSO(3)(-)  (intracellular)

414. MNXR21811_i, EC 1.8.99.1
   3 H2O + [DsrC] persulfide <=> HSO(3)(-) + a DsrC protein with an intramolecular disulfide bond  (intracellular)
   Genes: MetaCyc_GH9O_3647_MONOMER or MetaCyc_GH9O_3648_MONOMER

415. MNXR37478_i
   a DsrC protein with an intramolecular disulfide bond + hydrogen sulfide <=> [DsrC] persulfide  (intracellular)

416. MNXR37931_i
   a cis-Δ3-decenoyl-[acp] + a malonyl-[acp] <=> a 3-oxo-cis-Δ5-dodecenoyl-[acp] + CO(2) + holo-[acyl-carrier protein]  (intracellular)
   Genes: MetaCyc_GH9O_590_MONOMER

417. MNXR24130_i, EC 1.1.1.100
   H(+) + a 3-oxo-cis-Δ5-dodecenoyl-[acp] + NADPH <=> a 3R-hydroxy cis Δ5-dodecenoyl-[acp] + NADP(+)  (intracellular)
   Genes: MetaCyc_GH9O_2325_MONOMER

418. MNXR24131_i, EC 4.2.1.59
   a trans-Δ3-cis-Δ5-dodecenoyl-[acp] + H2O <=> a 3R-hydroxy cis Δ5-dodecenoyl-[acp]  (intracellular)

419. MNXR64024_i, EC 1.1.1.100
   H(+) + a cis,cis-delta5,23-3-oxo-C42:2-[acp] + NADPH <=> a cis,cis-delta5,23-3-hydroxyC42:2-[acp] + NADP(+)  (intracellular)
   Genes: MetaCyc_GH9O_2325_MONOMER